updated_calvin_cycle (AzizBenA/iABA974_SoF1_GEM): Transport, solvent extrusion
Organism: an organism or community that the file does not name
17 reactions and 12 genes.
The model file names no subsystems; reactions are grouped by the subsystem or pathway that their identifiers have in BiGG, VMH, KEGG or MetaCyc, so a group may be only a fragment of its pathway.

1. Ampicilin  transport out via proton antiport TtgABC system  periplasmexternal
   Ampicillin [periplasm] + H+ [periplasm] => Ampicillin [extracellular space] + H+ [cytosol]
   Genes: (AAFOLC_16065 and AAFOLC_16070) or (AAFOLC_08680 and AAFOLC_08690 and AAFOLC_12945)

2. Chloramphenicol extrusion
   Chloramphenicol [cytosol] + H+ [periplasm] => Chloramphenicol [extracellular space] + H+ [cytosol]
   Genes: (AAFOLC_16065 and AAFOLC_16070) or (AAFOLC_08680 and AAFOLC_08690 and AAFOLC_12945)

3. Chloramphenicol extrusion via ABC system
   ATP [cytosol] + Chloramphenicol [cytosol] + H2O [cytosol] => ADP [cytosol] + Chloramphenicol [extracellular space] + H+ [cytosol] + Phosphate [cytosol]
   Genes: AAFOLC_03020 and AAFOLC_03025

4. Formaldehyde extrusion pump
   Formaldehyde [cytosol] + H+ [periplasm] => Formaldehyde [extracellular space] + H+ [cytosol]
   Genes: AAFOLC_06175 and AAFOLC_06180 and AAFOLC_18195

5. Indole 3 acetic acid export  periplasm
   H+ [periplasm] + Indole 3 acetate [cytosol] => H+ [cytosol] + Indole 3 acetate [periplasm]
   Genes: AAFOLC_13080

6. Indole transport out via proton antiport  cytosolexternal
   H+ [periplasm] + Indole [cytosol] => H+ [cytosol] + Indole [extracellular space]
   Genes: (AAFOLC_16065 and AAFOLC_16070) or (AAFOLC_08680 and AAFOLC_08690 and AAFOLC_12945)

7. Indole transport out via proton antiport  periplasmexternal
   H+ [periplasm] + Indole [periplasm] => H+ [cytosol] + Indole [extracellular space]
   Genes: (AAFOLC_16065 and AAFOLC_16070) or (AAFOLC_08680 and AAFOLC_08690 and AAFOLC_12945)

8. M xylene  transport out via proton antiport  cytosolexternal
   H+ [periplasm] + M-Xylene [cytosol] => H+ [cytosol] + M-Xylene [extracellular space]
   Genes: (AAFOLC_16065 and AAFOLC_16070) or (AAFOLC_08680 and AAFOLC_08690 and AAFOLC_12945)

9. M xylene transport out via proton antiport  periplasmexternal
   H+ [periplasm] + M-Xylene [periplasm] => H+ [cytosol] + M-Xylene [extracellular space]
   Genes: (AAFOLC_16065 and AAFOLC_16070) or (AAFOLC_08680 and AAFOLC_08690 and AAFOLC_12945)

10. Phenylethanol extrusiont via ABC system
   ATP [cytosol] + H2O [cytosol] + Phenylethyl alcohol [cytosol] => ADP [cytosol] + H+ [cytosol] + Phenylethyl alcohol [extracellular space] + Phosphate [cytosol]
   Genes: AAFOLC_03020 and AAFOLC_03025

11. P xylene  transport out via proton antiport  cytosolexternal
   H+ [periplasm] + P-methyltoluene [cytosol] => H+ [cytosol] + P-methyltoluene [extracellular space]
   Genes: (AAFOLC_16065 and AAFOLC_16070) or (AAFOLC_08680 and AAFOLC_08690 and AAFOLC_12945)

12. P xylene transport out via proton antiport  periplasmexternal
   H+ [periplasm] + P-methyltoluene [periplasm] => H+ [cytosol] + P-methyltoluene [extracellular space]
   Genes: (AAFOLC_16065 and AAFOLC_16070) or (AAFOLC_08680 and AAFOLC_08690 and AAFOLC_12945)

13. Toluene  transport out via proton antiport  cytosolexternal
   H+ [periplasm] + Toluene [cytosol] => H+ [cytosol] + Toluene [extracellular space]
   Genes: (AAFOLC_16065 and AAFOLC_16070) or (AAFOLC_08680 and AAFOLC_08690 and AAFOLC_12945)

14. Toluene  transport out via proton antiport  cytosolperiplasm
   H+ [periplasm] + Toluene [cytosol] => H+ [cytosol] + Toluene [periplasm]
   Genes: AAFOLC_00740

15. Toluene transport out via proton antiport  periplasmexternal
   H+ [periplasm] + Toluene [periplasm] => H+ [cytosol] + Toluene [extracellular space]
   Genes: (AAFOLC_16065 and AAFOLC_16070) or (AAFOLC_08680 and AAFOLC_08690 and AAFOLC_12945)

16. Tetracycline transport via TtgABC  system
   H+ [periplasm] + Tetracycline [cytosol] => H+ [cytosol] + Tetracycline [extracellular space]
   Genes: (AAFOLC_16065 and AAFOLC_16070) or (AAFOLC_08680 and AAFOLC_08690 and AAFOLC_12945)

17. Tetracycline Efflux  MSF
   H+ [periplasm] + Tetracycline [cytosol] => H+ [cytosol] + Tetracycline [periplasm]
   Genes: AAFOLC_00740